One subsystem of AGORA2 Escherichia coli EC1848, a genome-scale metabolic model of Escherichia coli EC1848, version 2.01: 184 reactions and 5 genes (part 1 of 2).

1. 1-hydroxy S-ibuprofen beta-glucuronidase
   1-hydroxy S-ibuprofen-glucuronide + Water => 1-hydroxy S-ibuprofen + D-glucuronate + proton  (cytosol)
   Genes: 1005543.3.2296_56.peg or 1005543.3.2297_56.peg

2. 1-OH-midazolam-glucuronide beta-glucuronidase
   1-OH-midazolam-glucuronide + Water => 1-OH-midazolam + D-glucuronate  (cytosol)
   Genes: 1005543.3.2296_56.peg or 1005543.3.2297_56.peg

3. 2-hydroxy-atorvastatin-acyl-glucuronide beta-glucuronidase
   2-hydroxy-atorvastatin-acyl-glucuronide + Water => 2-hydroxy-atorvastatin-acid / ortho-hydroxy-atorvastatin acid + D-glucuronate + proton  (cytosol)
   Genes: 1005543.3.2296_56.peg or 1005543.3.2297_56.peg

4. 2-hydroxy-atorvastatin-lactone-glucuronide beta-glucuronidase
   2-hydroxy-atorvastatin-lactone-glucuronide + Water => 2-hydroxy-atorvastatin-lactone / ortho-hydroxy-atorvastatin lactone + D-glucuronate  (cytosol)
   Genes: 1005543.3.2296_56.peg or 1005543.3.2297_56.peg

5. 2-hydroxy-S-ibuprofen beta-glucuronidase
   2-hydroxy S-ibuprofen-glucuronide + Water => 2-hydroxy-S-ibuprofen + D-glucuronate + proton  (cytosol)
   Genes: 1005543.3.2296_56.peg or 1005543.3.2297_56.peg

6. 2-Hydroxy Carbamazepine Glucuronide beta-glucuronidase
   2-Hydroxy Carbamazepine Glucuronide + Water => 2-Hydroxycarbamazepine + D-glucuronate  (cytosol)
   Genes: 1005543.3.2296_56.peg or 1005543.3.2297_56.peg

7. 2-Hydroxymetronidazole Glucuronide beta-glucuronidase
   2-Hydroxymetronidazole Glucuronide + Water => 2-Hydroxymetronidazole + D-glucuronate  (cytosol)
   Genes: 1005543.3.2296_56.peg or 1005543.3.2297_56.peg

8. 3-hydroxy S-ibuprofen beta-glucuronidase
   3-hydroxy S-ibuprofen-glucuronide + Water => 3-hydroxy S-ibuprofen + D-glucuronate + proton  (cytosol)
   Genes: 1005543.3.2296_56.peg or 1005543.3.2297_56.peg

9. 3-Hydroxy Carbamazepine Glucuronide beta-glucuronidase
   3-Hydroxy Carbamazepine Glucuronide + Water => 3-Hydroxycarbamazepine + D-glucuronate  (cytosol)
   Genes: 1005543.3.2296_56.peg or 1005543.3.2297_56.peg

10. 3-Hydroxydesloratadine Glucuronide beta-glucuronidase
   3-Hydroxydesloratadine Glucuronide + Water => 3-Hydroxydesloratadine + D-glucuronate  (cytosol)
   Genes: 1005543.3.2296_56.peg or 1005543.3.2297_56.peg

11. 3-Hydroxy N-Desethylamiodarone Glucuronide (3-Hydroxy_MDEA_Glc) (M15) beta-glucuronidase
   3-Hydroxy N-Desethylamiodarone Glucuronide (3-Hydroxy_MDEA_Glc) (M15) + Water => 3-Hydroxy N-Desethylamiodarone (3-Hydroxy_MDEA) (M8) + D-glucuronate  (cytosol)
   Genes: 1005543.3.2296_56.peg or 1005543.3.2297_56.peg

12. 3-Hydroxymorphinan O-Glucuronide beta-glucuronidase
   3-Hydroxymorphinan O-Glucuronide + Water => 3-Hydroxymorphinan + D-glucuronate  (cytosol)
   Genes: 1005543.3.2296_56.peg or 1005543.3.2297_56.peg

13. 4-Dehydroxytempol 1-O-Glucuronide beta-glucuronidase
   4-Dehydroxytempol 1-O-Glucuronide + Water => 4-Dehydroxytempol + D-glucuronate + proton  (cytosol)
   Genes: 1005543.3.2296_56.peg or 1005543.3.2297_56.peg

14. 4-OH-midazolam-glucuronide beta-glucuronidase
   4-OH-midazolam-glucuronide + Water => 4-OH-midazolam + D-glucuronate  (cytosol)
   Genes: 1005543.3.2296_56.peg or 1005543.3.2297_56.peg

15. 4-Hydroxydiclofenac Glucuronide beta-glucuronidase
   4-Hydroxydiclofenac Glucuronide + Water => 4-Hydroxydiclofenac + D-glucuronate + proton  (cytosol)
   Genes: 1005543.3.2296_56.peg or 1005543.3.2297_56.peg

16. 4-Hydroxybenzyl Ketoprofen Glucuronide beta-glucuronidase
   4-Hydroxybenzyl Ketoprofen Glucuronide + Water => 4-Hydroxybenzyl Ketoprofen + D-glucuronate + proton  (cytosol)
   Genes: 1005543.3.2296_56.peg or 1005543.3.2297_56.peg

17. 4-Hydroxy Levamisole Glucuronide beta-glucuronidase
   4-Hydroxy Levamisole Glucuronide + Water => 4-Hydroxy Levamisole (M1) + D-glucuronate  (cytosol)
   Genes: 1005543.3.2296_56.peg or 1005543.3.2297_56.peg

18. 4-Hydroxymethamphetamine Glucuronide beta-glucuronidase
   4-Hydroxymethamphetamine Glucuronide + Water => 4-Hydroxymethamphetamine + D-glucuronate + proton  (cytosol)
   Genes: 1005543.3.2296_56.peg or 1005543.3.2297_56.peg

19. 4-Hydroxypropranolol Glucuronide beta-glucuronidase
   4-Hydroxypropranolol Glucuronide + Water => 4-Hydroxypropanolol + D-glucuronate  (cytosol)
   Genes: 1005543.3.2296_56.peg or 1005543.3.2297_56.peg

20. 4-Hydroxy Triazolam Glucuronide beta-glucuronidase
   4-Hydroxy Triazolam Glucuronide + Water => 4-Hydroxytriazolam + D-glucuronate  (cytosol)
   Genes: 1005543.3.2296_56.peg or 1005543.3.2297_56.peg

21. 4-Hydroxyvoriconazole Glucuronide beta-glucuronidase
   4-Hydroxyvoriconazole Glucuronide + Water => 4-Hydroxyvoriconazole + D-glucuronate + proton  (cytosol)
   Genes: 1005543.3.2296_56.peg or 1005543.3.2297_56.peg

22. 5-hydroxy-fluvastatin-glucuronide beta-glucuronidase
   5-hydroxy-fluvastatin-glucuronide + Water => 5-hydroxy-fluvastatin + D-glucuronate  (cytosol)
   Genes: 1005543.3.2296_56.peg or 1005543.3.2297_56.peg

23. 5-Hydroxy-Sulfapyridine-O-Glucuronide beta-glucuronidase
   5-Hydroxy-Sulfapyridine-O-Glucuronide + Water => 5-Hydroxy-Sulfapyridine + D-glucuronate + proton  (cytosol)
   Genes: 1005543.3.2296_56.peg or 1005543.3.2297_56.peg

24. 6-beta-OH-gliclazide-glucuronide beta-glucuronidase
   6-beta-OH-gliclazide-glucuronide + Water => 6-beta-OH-gliclazide + D-glucuronate  (cytosol)
   Genes: 1005543.3.2296_56.peg or 1005543.3.2297_56.peg

25. 6-hydroxy-fluvastatin-glucuronide beta-glucuronidase
   6-hydroxy-fluvastatin-glucuronide + Water => 6-hydroxy-fluvastatin + D-glucuronate  (cytosol)
   Genes: 1005543.3.2296_56.peg or 1005543.3.2297_56.peg

26. 7-beta-OH-gliclazide beta-glucuronidase
   7-beta-OH-gliclazide-glucuronide + Water => 7-beta-OH-gliclazide + D-glucuronate  (cytosol)
   Genes: 1005543.3.2296_56.peg or 1005543.3.2297_56.peg

27. 7-hydroxy-Efavirenz Glucuronide beta-glucuronidase
   7-hydroxy-Efavirenz Glucuronide + Water => 7-hydroxy-Efavirenz + D-glucuronate + proton  (cytosol)
   Genes: 1005543.3.2296_56.peg or 1005543.3.2297_56.peg

28. 8 14-Dihydroxyefavirenz Glucuronide beta-glucuronidase
   8,14-Dihydroxyefavirenz Glucuronide + Water => 8,14-Dihydroxyefavirenz + D-glucuronate + proton  (cytosol)
   Genes: 1005543.3.2296_56.peg or 1005543.3.2297_56.peg

29. 8-hydroxy-Efavirenz Glucuronide beta-glucuronidase
   8-hydroxy-Efavirenz Glucuronide + Water => 8-hydroxy-Efavirenz + D-glucuronate + proton  (cytosol)
   Genes: 1005543.3.2296_56.peg or 1005543.3.2297_56.peg

30. 5-aminosalicylic acid acetylation
   5-Aminosalicylic Acid (Mesalamine) + Acetyl-CoA => N-Acetyl-5-Aminosalicylic Acid + Coenzyme A  (cytosol)
   Genes: 1005543.3.2105_48.peg or 1005543.3.2106_48.peg

31. Acetaminophen glucuronide beta-glucuronidase
   Acetaminophen glucuronide + Water => acetaminophen/ paracetamol + D-glucuronate  (cytosol)
   Genes: 1005543.3.2296_56.peg or 1005543.3.2297_56.peg

32. Acetaminophen Glucuronide beta-glucuronidase
   Acetaminophen Glucuronide + Water => acetaminophen/ paracetamol + D-glucuronate  (cytosol)
   Genes: 1005543.3.2296_56.peg or 1005543.3.2297_56.peg

33. Acetyl 4-Aminobenzoylglycine Glucuronide beta-glucuronidase
   Acetyl 4-Aminobenzoylglycine Glucuronide + Water => Acetyl 4-Aminobenzoylglycine + D-glucuronate  (cytosol)
   Genes: 1005543.3.2296_56.peg or 1005543.3.2297_56.peg

34. Glycerone Phosphate Phosphohydrolase (Fostamatinib), periplasmatic
   O2 [periplasm] + R788 (Fostamatinib) [periplasm] => Carbon dioxide [periplasm] + proton [cytosol] + hydrogenphosphate [cytosol] + R406 [periplasm]

35. 4-Hydroxyalprazolam Glucuronide beta-glucuronidase
   4-Hydroxyalprazolam Glucuronide + Water => 4-Hydroxyalprazolam + D-glucuronate  (cytosol)
   Genes: 1005543.3.2296_56.peg or 1005543.3.2297_56.peg

36. Alpha-Hydroxyalprazolam Glucuronide beta-glucuronidase
   Alpha-Hydroxyalprazolam Glucuronide + Water => Alpha-Hydroxyalprazolam + D-glucuronate  (cytosol)
   Genes: 1005543.3.2296_56.peg or 1005543.3.2297_56.peg

37. Desmethylalfentanil Glucuronide (AM14 Glucuronide) beta-glucuronidase
   Desmethylalfentanil Glucuronide (AM14 Glucuronide) + Water => Desmethylalfentanil (AM14) + D-glucuronate + proton  (cytosol)
   Genes: 1005543.3.2296_56.peg or 1005543.3.2297_56.peg

38. AM1c-glucuronide (cyclosporine) beta-glucuronidase
   AM1c-glucuronide (cyclosporine) + Water => AM1c (cyclosporine) + D-glucuronate  (cytosol)
   Genes: 1005543.3.2296_56.peg or 1005543.3.2297_56.peg

39. N-(4-Hydroxyphenyl)Propanamide Glucuronide (AM5 Glucuronide) beta-glucuronidase
   N-(4-Hydroxyphenyl)Propanamide Glucuronide (AM5 Glucuronide) + Water => N-(4-Hydroxyphenyl)Propanamide (AM5) + D-glucuronate + proton  (cytosol)
   Genes: 1005543.3.2296_56.peg or 1005543.3.2297_56.peg

40. Desmethylnoralfentanil Glucuronide (AM6 Glucuronide) beta-glucuronidase
   Desmethylnoralfentanil Glucuronide (AM6 Glucuronide) + Water => Desmethylnoralfentanil (AM6) + D-glucuronate + proton  (cytosol)
   Genes: 1005543.3.2296_56.peg or 1005543.3.2297_56.peg

41. Carboxylamiodarone Glucuronide (M19) beta-glucuronidase
   Carboxylamiodarone Glucuronide (M19) + Water => Carboxylamiodarone (M12) + D-glucuronate + proton  (cytosol)
   Genes: 1005543.3.2296_56.peg or 1005543.3.2297_56.peg

42. Amiodarone Glucuronide (M16) beta-glucuronidase
   Amiodarone Glucuronide (M16) + Water => Amiodarone + D-glucuronate + proton  (cytosol)
   Genes: 1005543.3.2296_56.peg or 1005543.3.2297_56.peg

43. Amantadine M6 Glucuronide beta-glucuronidase
   Amantadine M6 Glucuronide + Water => Oxidation Product Of M3 M6 + D-glucuronate  (cytosol)
   Genes: 1005543.3.2296_56.peg or 1005543.3.2297_56.peg

44. 4-Aminobenzoylglycine Glucuronide beta-glucuronidase
   4-Aminobenzoylglycine Glucuronide + Water => 4-Aminobenzoylglycine + D-glucuronate  (cytosol)
   Genes: 1005543.3.2296_56.peg or 1005543.3.2297_56.peg

45. atorvastatin-acyl-glucuronide / G2 beta-glucuronidase
   atorvastatin-acyl-glucuronide / G2 => atorvastatin-lactone + D-glucuronate  (cytosol)
   Genes: 1005543.3.2296_56.peg or 1005543.3.2297_56.peg

46. atorvastatin-ether-glucuronide -G1 beta-glucuronidase
   atorvastatin-ether-glucuronide -G1 + 2 Water => atorvastatin-acid + 2 D-glucuronate  (cytosol)
   Genes: 1005543.3.2296_56.peg or 1005543.3.2297_56.peg

47. atorvastatin-lactone-ether-glucuronide / G3 beta-glucuronidase
   atorvastatin-lactone-ether-glucuronide / G3 + Water => atorvastatin-lactone + D-glucuronate  (cytosol)
   Genes: 1005543.3.2296_56.peg or 1005543.3.2297_56.peg

48. Bis-(P-Hydroxy-Phenyl)-Pyridyl-2-Methane Glucuronide beta-glucuronidase
   Bis-(P-Hydroxy-Phenyl)-Pyridyl-2-Methane Glucuronide + Water => (Bis-(P-Hydroxyphenyl)-Pyridyl-2-Methane + D-glucuronate + proton  (cytosol)
   Genes: 1005543.3.2296_56.peg or 1005543.3.2297_56.peg

49. BILR M10 beta-glucuronidase
   BILR M10 + Water => BILR 355 + D-glucuronate + proton  (cytosol)
   Genes: 1005543.3.2296_56.peg or 1005543.3.2297_56.peg

50. BILR M12 beta-glucuronidase
   BILR M12 + Water => BILR M7 + D-glucuronate + proton  (cytosol)
   Genes: 1005543.3.2296_56.peg or 1005543.3.2297_56.peg

51. BILR M15 beta-glucuronidase
   BILR M15 + Water => BILR M14 + D-glucuronate + proton  (cytosol)
   Genes: 1005543.3.2296_56.peg or 1005543.3.2297_56.peg

52. BILR M16 beta-glucuronidase
   BILR M16 + Water => BILR 355 + D-glucuronate + proton  (cytosol)
   Genes: 1005543.3.2296_56.peg or 1005543.3.2297_56.peg

53. Bosentan Glucuronide beta-glucuronidase
   Bosentan Glucuronide + Water => Bosentan + D-glucuronate + proton  (cytosol)
   Genes: 1005543.3.2296_56.peg or 1005543.3.2297_56.peg

54. Benzoic Acid Glucuronide beta-glucuronidase
   Benzoic Acid Glucuronide + Water => benzoate + D-glucuronate + proton  (cytosol)
   Genes: 1005543.3.2296_56.peg or 1005543.3.2297_56.peg

55. Chloramphenicol Microbiota nitroreduction, periplasmatic
   Chloramphenicol [periplasm] + proton [cytosol] + Nicotinamide adenine dinucleotide phosphate - reduced [cytosol] <=> Water [cytosol] + Nicotinamide adenine dinucleotide phosphate [cytosol] + Nitrosochloramphenicol [periplasm]

56. S-carboxy ibuprofen beta-glucuronidase
   S-carboxy ibuprofen glucuronide + Water => S-carboxy ibuprofen + D-glucuronate + proton  (cytosol)
   Genes: 1005543.3.2296_56.peg or 1005543.3.2297_56.peg

57. Carbamazepine Glucuronide beta-glucuronidase
   Carbamazepine Glucuronide + Water => Carbamazepine + D-glucuronate  (cytosol)
   Genes: 1005543.3.2296_56.peg or 1005543.3.2297_56.peg

58. Cytochrome Cbb3 oxidase (Ubiquinol), periplasmatic
   4 proton [cytosol] + 0.5 O2 [cytosol] + Ubiquinol-8 [cytosol] => Water [cytosol] + 4 proton [periplasm] + Ubiquinone-8 [cytosol]

59. CD6168 Glucuronide beta-glucuronidase
   CD6168 Glucuronide + Water => CD6168 + D-glucuronate + 2 proton  (cytosol)
   Genes: 1005543.3.2296_56.peg or 1005543.3.2297_56.peg

60. Chloramphenicol 3-Glucuronide beta-glucuronidase
   Chloramphenicol 3-Glucuronide + Water => Chloramphenicol + D-glucuronate  (cytosol)
   Genes: 1005543.3.2296_56.peg or 1005543.3.2297_56.peg

61. Carboxycelecoxib Glucuronide beta-glucuronidase
   Carboxycelecoxib Glucuronide + Water => Carboxycelecoxib + D-glucuronate + proton  (cytosol)
   Genes: 1005543.3.2296_56.peg or 1005543.3.2297_56.peg

62. Celecoxib Glucuronide beta-glucuronidase
   Celecoxib Glucuronide + Water => Celecoxib + D-glucuronate  (cytosol)
   Genes: 1005543.3.2296_56.peg or 1005543.3.2297_56.peg

63. Clopidogrel Acyl-Beta-D-Glucuronide beta-glucuronidase
   Clopidogrel Acyl-Beta-D-Glucuronide + Water => Clopidogrel Carboxylic Acid + D-glucuronate  (cytosol)
   Genes: 1005543.3.2296_56.peg or 1005543.3.2297_56.peg

64. cerivastatin-M1-glucuronide beta-glucuronidase
   cerivastatin-M1-glucuronide + Water => cerivastatin-M1 + D-glucuronate  (cytosol)
   Genes: 1005543.3.2296_56.peg or 1005543.3.2297_56.peg

65. cerivastatin-M23-glucuronide beta-glucuronidase
   cerivastatin-M23-glucuronide + Water => cerivastatin-M23 + D-glucuronate  (cytosol)
   Genes: 1005543.3.2296_56.peg or 1005543.3.2297_56.peg

66. Clonazepam Microbiota nitroreduction, periplasmatic
   Clonazepam [periplasm] + 3 proton [cytosol] + 3 Nicotinamide adenine dinucleotide phosphate - reduced [cytosol] <=> 7-Aminoclonazepam [periplasm] + 2 Water [cytosol] + 3 Nicotinamide adenine dinucleotide phosphate [cytosol]

67. Deaminated Amiodarone Glucuronide (M14) beta-glucuronidase
   Deaminated Amiodarone Glucuronide (M14) + Water => Deaminated Amiodarone (M5) + D-glucuronate  (cytosol)
   Genes: 1005543.3.2296_56.peg or 1005543.3.2297_56.peg

68. Diclofenac Acyl Glucuronide beta-glucuronidase
   Diclofenac Acyl Glucuronide + Water => Diclofenac + D-glucuronate + proton  (cytosol)
   Genes: 1005543.3.2296_56.peg or 1005543.3.2297_56.peg

69. Di-N-Desethylamiodarone Glucuronide Conjugate (DDEA_Glc) beta-glucuronidase
   Di-N-Desethylamiodarone Glucuronide Conjugate (DDEA_Glc) + Water => Di-N-Desethylamiodarone (DDEA) + D-glucuronate  (cytosol)
   Genes: 1005543.3.2296_56.peg or 1005543.3.2297_56.peg

70. Desmethylastemozole Glucuronide beta-glucuronidase
   Desmethylastemozole Glucuronide + Water => Desmethylastemizole + D-glucuronate  (cytosol)
   Genes: 1005543.3.2296_56.peg or 1005543.3.2297_56.peg

71. Digoxin 16-Glucuronide beta-glucuronidase
   Digoxin 16-Glucuronide + Water => Digoxin + D-glucuronate + proton  (cytosol)
   Genes: 1005543.3.2296_56.peg or 1005543.3.2297_56.peg

72. Deleobuvir Glucuronide beta-glucuronidase
   Deleobuvir Glucuronide + Water => Deleobuvir + D-glucuronate + 2 proton  (cytosol)
   Genes: 1005543.3.2296_56.peg or 1005543.3.2297_56.peg

73. Donepezil Metabolite M11 beta-glucuronidase
   Donepezil Metabolite M11 + Water => 6-O-Desmethyldonepezil + D-glucuronate  (cytosol)
   Genes: 1005543.3.2296_56.peg or 1005543.3.2297_56.peg

74. Donepezil Metabolite M12 beta-glucuronidase
   Donepezil Metabolite M12 + Water => 5-O-Desmethyl Donepezil + D-glucuronate  (cytosol)
   Genes: 1005543.3.2296_56.peg or 1005543.3.2297_56.peg

75. Donepezil Metabolite M13 beta-glucuronidase
   Donepezil Metabolite M13 + Water => Donepezil Metabolite M9 + D-glucuronate  (cytosol)
   Genes: 1005543.3.2296_56.peg or 1005543.3.2297_56.peg

76. Donepezil Metabolite M14 beta-glucuronidase
   Donepezil Metabolite M14 + Water => Donepezil Metabolite M9 + D-glucuronate  (cytosol)
   Genes: 1005543.3.2296_56.peg or 1005543.3.2297_56.peg

77. Etravarine Dihydroxylated Glucuronide beta-glucuronidase
   Etravarine Dihydroxylated Glucuronide + Water => Etravarine Dihydroxylated (M4, M5, M6) + D-glucuronate + proton  (cytosol)
   Genes: 1005543.3.2296_56.peg or 1005543.3.2297_56.peg

78. Dihydroxyvoriconazole Glucuronide beta-glucuronidase
   Dihydroxyvoriconazole Glucuronide + Water => Dihydroxyvoriconazole + D-glucuronate + proton  (cytosol)
   Genes: 1005543.3.2296_56.peg or 1005543.3.2297_56.peg

79. Dextrorphan O-Glucuronide beta-glucuronidase
   Dextrorphan O-Glucuronide + Water => Dextrorphan + D-glucuronate + proton  (cytosol)
   Genes: 1005543.3.2296_56.peg or 1005543.3.2297_56.peg

80. Efavirenz Glucuronide beta-glucuronidase
   Efavirenz Glucuronide + Water => Efavirenz + D-glucuronate + proton  (cytosol)
   Genes: 1005543.3.2296_56.peg or 1005543.3.2297_56.peg

81. Eltrombopag Glucuronide (M2) beta-glucuronidase
   Eltrombopag Glucuronide (M2) + Water => Eltrombopag + D-glucuronate + proton  (cytosol)
   Genes: 1005543.3.2296_56.peg or 1005543.3.2297_56.peg

82. Eltrombopag M4 (Glucuronide Conjugate) beta-glucuronidase
   Eltrombopag M4 (Glucuronide Conjugate) + Water => D-glucuronate + proton + Sb_Y (Intermediate Of M4)  (cytosol)
   Genes: 1005543.3.2296_56.peg or 1005543.3.2297_56.peg

83. Estradiol-17-glucuronide beta-glucuronidase
   17beta-estradiol 3-glucosiduronic acid + Water => Estradiol c + D-glucuronate + proton  (cytosol)
   Genes: 1005543.3.2296_56.peg or 1005543.3.2297_56.peg

84. Estriol-16-glucuronide beta-glucuronidase
   16-Glucuronide-estriol + Water => Estriol c + D-glucuronate + proton  (cytosol)
   Genes: 1005543.3.2296_56.peg or 1005543.3.2297_56.peg

85. Estrone-3-glucuronide beta-glucuronidase
   estrone 3-glucosiduronic acid + Water => Estrone cytosol + D-glucuronate + proton  (cytosol)
   Genes: 1005543.3.2296_56.peg or 1005543.3.2297_56.peg

86. Ezetimibe Glucuronide beta-glucuronidase
   Ezetimibe Glucuronide + Water => Ezetimibe + D-glucuronate  (cytosol)
   Genes: 1005543.3.2296_56.peg or 1005543.3.2297_56.peg

87. Cytosine Deaminase (5-Fluorocytosine)
   5-Fluorocytosine + Water + proton => 5-Fluorouracil + Ammonium  (cytosol)
   Genes: 1005543.3.604.peg

88. Cytosine Deaminase (5-Fluorocytosine), periplasmatic
   5-Fluorocytosine + Water + proton => 5-Fluorouracil + Ammonium  (periplasm)

89. fluvstatin-glucuronide beta-glucuronidase
   fluvstatin-glucuronide + Water => fluvastatin + D-glucuronate  (cytosol)
   Genes: 1005543.3.2296_56.peg or 1005543.3.2297_56.peg

90. des-isopropyl-dihydro-fluvastatin-tetranor-glucuronide beta-glucuronidase
   des-isopropyl-dihydro-fluvastatin-tetranor-glucuronide + Water => des-isopropyl-dihydro-fluvastatin-tetranor + D-glucuronate  (cytosol)
   Genes: 1005543.3.2296_56.peg or 1005543.3.2297_56.peg

91. Galantamine Glucuronide beta-glucuronidase
   Galantamine Glucuronide + Water => D-glucuronate + Galantamine  (cytosol)
   Genes: 1005543.3.2296_56.peg or 1005543.3.2297_56.peg

92. Gemfibrozil 1-O-Beta-Glucuronide beta-glucuronidase
   Gemfibrozil 1-O-Beta-Glucuronide + Water => D-glucuronate + Gemfibrozil + proton  (cytosol)
   Genes: 1005543.3.2296_56.peg or 1005543.3.2297_56.peg

93. M3 Glucuronide beta-glucuronidase
   M3 Glucuronide + Water => D-glucuronate + Gemfibrozil M3 (Benzoic Acid Metabolite) + proton  (cytosol)
   Genes: 1005543.3.2296_56.peg or 1005543.3.2297_56.peg

94. M2 Glucuronide beta-glucuronidase
   M2 Glucuronide + Water => D-glucuronate + Gemfibrozil M2 (Benzyl Alcohol Metabolite) + proton  (cytosol)
   Genes: 1005543.3.2296_56.peg or 1005543.3.2297_56.peg

Subsystem: Drug metabolism